Lactobacillus plantarum EGD-AQ4 (Tjmoutinho/Lactobacillus): Taurine and hypotaurine metabolism
Organism: Lactiplantibacillus plantarum EGD-AQ4
3 reactions and 4 genes.
The model file names no subsystems; reactions are grouped by the subsystem or pathway that their identifiers have in BiGG, VMH, KEGG or MetaCyc, so a group may be only a fragment of its pathway.

reaction | equation | compartment | EC | gene rule | PMID
rxn00225_c: ATP:acetate phosphotransferase | ATP + Acetate <-> ADP + Acetylphosphate | cytosol | 2.7.2.1, 2.7.2.15 | 1382301_._3_._peg_._2823 or 1382301_._3_._peg_._881 | -
rxn00173_c: acetyl-CoA:phosphate acetyltransferase | Phosphate + Acetyl-CoA <-> CoA + Acetylphosphate | cytosol | 2.3.1.8 | 1382301_._3_._peg_._1720 | -
rxn14301_c: L-arginine:taurine amidinotransferase | L-Arginine + Taurine <-> Ornithine + Taurocyamine | cytosol | 2.1.4.1 | 1382301_._3_._peg_._2724 | -